Pathway: Amino sugar and nucleotide sugar metabolism - Metallosphaera sedula Ron 12/II
KEGG pathway mpru00520
Organism: Metallosphaera sedula Ron 12/II (Prokaryotes > Archaea > Thermoproteota > Metallosphaera)
Projected from a reference pathway through KEGG orthologs, so not all of it need apply to this organism.
Class: Metabolism > Glycan biosynthesis and metabolism

[UDP-GalNAc biosynthesis, Fru-6P => UDP-GalNAc (module M01002, complete in this genome)]
(1) D-Fructose 6-phosphate => D-Glucosamine 6-phosphate. L-Glutamine + D-Fructose 6-phosphate <=> L-Glutamate + D-Glucosamine 6-phosphate (R00768, EC 2.6.1.16). Catalysed by glutamine---fructose-6-phosphate transaminase (isomerizing): glmS (DFR88_10265).
(2) D-Glucosamine 6-phosphate <=> D-Galactosamine 6-phosphate (R12220, EC 5.1.3.42). Catalysed by D-glucosamine-6-phosphate 4-epimerase: DFR88_07765, DFR88_08925.
(3) D-Galactosamine 6-phosphate <=> alpha-D-Galactosamine 1-phosphate (R12221, EC 5.4.2.13). Catalysed by phosphogalactosamine/phosphoglucosamine mutase: glmM (DFR88_05505).
(4) alpha-D-Galactosamine 1-phosphate => N-Acetyl-alpha-D-galactosamine 1-phosphate. Acetyl-CoA + alpha-D-Galactosamine 1-phosphate <=> CoA + N-Acetyl-alpha-D-galactosamine 1-phosphate (R12242, EC 2.3.1.276). Catalysed by UDP-N-acetylglucosamine diphosphorylase / glucose-1-phosphate thymidylyltransferase / UDP-N-acetylgalactosamine diphosphorylase / glucosamine-1-phosphate N-acetyltransferase / galactosamine-1-phosphate N-acetyltransferase: DFR88_06325.
(5) N-Acetyl-alpha-D-galactosamine 1-phosphate <=> UDP-N-acetyl-D-galactosamine. UTP + N-Acetyl-alpha-D-galactosamine 1-phosphate <=> Diphosphate + UDP-N-acetyl-D-galactosamine (R10183, EC 2.7.7.83). Catalysed by UDP-N-acetylglucosamine diphosphorylase / glucose-1-phosphate thymidylyltransferase / UDP-N-acetylgalactosamine diphosphorylase / glucosamine-1-phosphate N-acetyltransferase / galactosamine-1-phosphate N-acetyltransferase: DFR88_06325.

[UDP-GlcNAc biosynthesis, prokaryotes, Fru-6P => UDP-GlcNAc (module M00909, complete in this genome)]
(1) D-Fructose 6-phosphate => D-Glucosamine 6-phosphate. Reaction R00768 (glmS), as in step 1 of module M01002.
(2) D-Glucosamine 6-phosphate <=> alpha-D-Glucosamine 1-phosphate. alpha-D-Glucosamine 1-phosphate <=> D-Glucosamine 6-phosphate (R02060, EC 5.4.2.10). Catalysed by phosphogalactosamine/phosphoglucosamine mutase: glmM.
(3) alpha-D-Glucosamine 1-phosphate => N-Acetyl-alpha-D-glucosamine 1-phosphate. Acetyl-CoA + alpha-D-Glucosamine 1-phosphate <=> CoA + N-Acetyl-alpha-D-glucosamine 1-phosphate (R05332, EC 2.3.1.157). Catalysed by UDP-N-acetylglucosamine diphosphorylase / glucose-1-phosphate thymidylyltransferase / UDP-N-acetylgalactosamine diphosphorylase / glucosamine-1-phosphate N-acetyltransferase / galactosamine-1-phosphate N-acetyltransferase: DFR88_06325.
(4) N-Acetyl-alpha-D-glucosamine 1-phosphate => UDP-N-acetyl-alpha-D-glucosamine. UTP + N-Acetyl-alpha-D-glucosamine 1-phosphate <=> Diphosphate + UDP-N-acetyl-alpha-D-glucosamine (R00416, EC 2.7.7.23). Catalysed by UDP-N-acetylglucosamine diphosphorylase / glucose-1-phosphate thymidylyltransferase / UDP-N-acetylgalactosamine diphosphorylase / glucosamine-1-phosphate N-acetyltransferase / galactosamine-1-phosphate N-acetyltransferase: DFR88_06325.

[UDP-Xyl/L-Ara biosynthesis, UDP-Glc => UDP-Xyl => UDP-L-Ala (module M00997, partly present)]
(1) UDP-glucose => UDP-glucuronate. UDP-glucose + H2O + 2 NAD+ <=> UDP-glucuronate + 2 NADH + 2 H+ (R00286, EC 1.1.1.22). Catalysed by UDPglucose 6-dehydrogenase: DFR88_09155.
(2) UDP-glucuronate => UDP-D-xylose. UDP-glucuronate <=> UDP-D-xylose + CO2 (R01384, EC 4.1.1.35). Catalysed by UDP-glucuronate decarboxylase: DFR88_09160.
(3) UDP-D-xylose <=> UDP-L-arabinose. Reaction R01473. No gene is listed for this step.

[Further reactions]
* D-Glucose 1-phosphate <=> UDP-glucose. UTP + D-Glucose 1-phosphate <=> Diphosphate + UDP-glucose (R00289, EC 2.7.7.9). Catalysed by UTP--glucose-1-phosphate uridylyltransferase: DFR88_09150.
* D-Mannose 1-phosphate <=> GDP-mannose. GTP + D-Mannose 1-phosphate <=> Diphosphate + GDP-mannose (R00885, EC 2.7.7.13). Catalysed by mannose-1-phosphate guanylyltransferase: DFR88_08730.
* UDP-glucose <=> UDP-alpha-D-galactose (R00291, EC 5.1.3.2). Catalysed by UDP-glucose 4-epimerase: DFR88_05770.
* D-Glucose 1-phosphate => dTDP-glucose. dTTP + D-Glucose 1-phosphate <=> Diphosphate + dTDP-glucose (R02328, EC 2.7.7.24). Catalysed by glucose-1-phosphate thymidylyltransferase: DFR88_08990, DFR88_10260; UDP-N-acetylglucosamine diphosphorylase / glucose-1-phosphate thymidylyltransferase / UDP-N-acetylgalactosamine diphosphorylase / glucosamine-1-phosphate N-acetyltransferase / galactosamine-1-phosphate N-acetyltransferase: DFR88_06325.
* UDP-glucose => UDP-6-sulfoquinovose. UDP-glucose + Sulfite <=> UDP-6-sulfoquinovose + H2O (R05775, EC 3.13.1.1). Catalysed by UDP-sulfoquinovose synthase: DFR88_05410.

[Modules complete in this genome]
* UDP-GlcNAc biosynthesis, prokaryotes, Fru-6P => UDP-GlcNAc (M00909)
* UDP-GalNAc biosynthesis, Fru-6P => UDP-GalNAc (M01002)
